SRR9206212.asm1 (Gibbons-Lab/2021_microbiome_course_data): Murein Recycling
Organism: an organism or community that the file does not name
34 reactions and 31 genes.
The model file names no subsystems; reactions are grouped by the subsystem or pathway that their identifiers have in BiGG, VMH, KEGG or MetaCyc, so a group may be only a fragment of its pathway.

reaction | equation | compartment | EC | gene rule | PMID
D-alanine-D-alanine dipeptidase | D-Alanyl-D-alanine + H2O -> 2 D-Alanine | cytosol | 3.4.13.22 | k79_212_13 or k79_643_13 | -
L-alanyl-gamma-L-glutamate peptidase | L-alanine-L-glutamate + H2O -> L-Alanine + L-Glutamate | cytosol | 3.4.13.18 | k79_40_27 or k79_626_3 | -
Murein D,D-endopeptidase (murein3px4p) (periplasm) | H2O + Two disacharide linked murein units, tripeptide crosslinked tetrapeptide (A2pm->D-ala) (middle of chain) -> Two linked disacharide tetrapeptide and tripeptide murein units (uncrosslinked, middle of chain) | periplasm | - | k79_196_4 or k79_330_52 or k79_359_73 or k79_385_11 or k79_447_2 | -
Murein lytic transglycosylase (murein4p3p) (periplasm) | Two linked disacharide tetrapeptide and tripeptide murein units (uncrosslinked, middle of chain) -> N-Acetyl-D-glucosamine(anhydrous)N-Acetylmuramyl-tripeptide + N-Acetyl-D-glucosamine(anhydrous)N-Acetylmuramyl-tetrapeptide | periplasm | - | k79_164_4 or k79_401_104 | -
N-Acetyl-D-glucosamine(anhydrous)N-Acetylmuramyl-tripeptide amidase (periplasm) | N-Acetyl-D-glucosamine(anhydrous)N-Acetylmuramyl-tripeptide + H2O -> L-alanine-D-glutamate-meso-2,6-diaminoheptanedioate + N-Acetyl-D-glucosamine(anhydrous)N-Acetylmuramic acid | periplasm | - | k79_144_5 or k79_327_68 or k79_395_1 or k79_651_6 | -
Tripeptide (LalaDgluMdap) transport via ABC system (periplasm) | L-alanine-D-glutamate-meso-2,6-diaminoheptanedioate [periplasm] + ATP [cytosol] + H2O [cytosol] -> L-alanine-D-glutamate-meso-2,6-diaminoheptanedioate [cytosol] + ADP [cytosol] + H+ [cytosol] + Phosphate [cytosol] | several | - | k79_401_216 or (k79_768_29 and k79_992_5) or (k79_155_15 and k79_155_19 and k79_348_41 and k79_348_42 and k79_401_217) or (k79_155_19 and k79_348_41 and k79_348_42 and k79_401_217 and k79_513_4) | -
UDP-N-acetylmuramate:L-alanyl-gamma-D-glutamyl-meso-diaminopimelate ligase | L-alanine-D-glutamate-meso-2,6-diaminoheptanedioate + ATP + UDP-N-acetylmuramate -> ADP + H+ + Phosphate + UDP-N-acetylmuramoyl-L-alanyl-D-gamma-glutamyl-meso-2,6-diaminopimelate | cytosol | - | k79_853_41 | -
GlcNAc-anhMurNAc tripeptide transport in via proton symport (periplasm) | N-Acetyl-D-glucosamine(anhydrous)N-Acetylmuramyl-tripeptide [periplasm] + H+ [periplasm] -> N-Acetyl-D-glucosamine(anhydrous)N-Acetylmuramyl-tripeptide [cytosol] + H+ [cytosol] | several | - | - | -
N-Acetyl-D-glucosamine(anhydrous)N-Acetylmuramyl-tripeptide amidase | N-Acetyl-D-glucosamine(anhydrous)N-Acetylmuramyl-tripeptide + H2O -> L-alanine-D-glutamate-meso-2,6-diaminoheptanedioate + N-Acetyl-D-glucosamine(anhydrous)N-Acetylmuramic acid | cytosol | - | k79_144_5 or k79_395_1 | -
N-Acetyl-D-glucosamine(anhydrous)N-Acetylmuramyl beta -1,4-N-acetylglucosaminidase | N-Acetyl-D-glucosamine(anhydrous)N-Acetylmuramic acid + H2O -> N-Acetyl-D-glucosamine + 1,6-anhydrous-N-Acetylmuramate | cytosol | - | k79_348_17 | -
N-acetylglucosamine kinase | N-Acetyl-D-glucosamine + ATP -> N-Acetyl-D-glucosamine 6-phosphate + ADP + H+ | cytosol | 2.7.1.59 | k79_152_1 | -
1,6-anhydrous-N-Acetylmuramate kinase | 1,6-anhydrous-N-Acetylmuramate + ATP + H2O -> N-acetylmuramate 6-phosphate + ADP + H+ | cytosol | - | k79_152_2 | -
N-Acetyl-D-glucosamine(anhydrous)N-Acetylmuramyl-tripeptide beta -1,4-N-acetylglucosaminidase | N-Acetyl-D-glucosamine(anhydrous)N-Acetylmuramyl-tripeptide + H2O -> N-Acetyl-D-glucosamine + 1,6-anhydrous-N-Acetylmuramyl-tripeptide | cytosol | - | k79_348_17 | -
Anhydrous-N-Acetylmuramyl-tripeptide amidase | 1,6-anhydrous-N-Acetylmuramyl-tripeptide + H2O -> L-alanine-D-glutamate-meso-2,6-diaminoheptanedioate + 1,6-anhydrous-N-Acetylmuramate | cytosol | - | k79_144_5 or k79_395_1 | -
N-Acetyl-D-glucosamine(anhydrous)N-Acetylmuramyl-tetrapeptide amidase (periplasm) | N-Acetyl-D-glucosamine(anhydrous)N-Acetylmuramyl-tetrapeptide + H2O -> L-alanine-D-glutamate-meso-2,6-diaminoheptanedioate-D-alanine + N-Acetyl-D-glucosamine(anhydrous)N-Acetylmuramic acid | periplasm | - | k79_144_5 or k79_327_68 or k79_395_1 or k79_651_6 | -
Tetrapeptide L,D-carboxypeptidase (periplasm) | L-alanine-D-glutamate-meso-2,6-diaminoheptanedioate-D-alanine + H2O -> L-alanine-D-glutamate-meso-2,6-diaminoheptanedioate + D-Alanine | periplasm | - | k79_330_52 | -
Tetrapeptide (LalaDgluMdapDala) transport via ABC system (periplasm) | L-alanine-D-glutamate-meso-2,6-diaminoheptanedioate-D-alanine [periplasm] + ATP [cytosol] + H2O [cytosol] -> L-alanine-D-glutamate-meso-2,6-diaminoheptanedioate-D-alanine [cytosol] + ADP [cytosol] + H+ [cytosol] + Phosphate [cytosol] | several | - | k79_401_216 or (k79_768_29 and k79_992_5) or (k79_155_19 and k79_348_41 and k79_348_42 and k79_401_217) or (k79_155_19 and k79_155_9 and k79_348_41 and k79_348_42 and k79_401_217) or (k79_155_19 and k79_348_41 and k79_348_42 and k79_401_217 and k79_513_4) | -
Tetrapeptide L,D-carboxypeptidase | L-alanine-D-glutamate-meso-2,6-diaminoheptanedioate-D-alanine + H2O -> L-alanine-D-glutamate-meso-2,6-diaminoheptanedioate + D-Alanine | cytosol | - | k79_1092_9 or k79_67_10 | -
UDP-N-acetylmuramate:L-alanyl-gamma-D-glutamyl-meso-diaminopimelate-D-alanine ligase | L-alanine-D-glutamate-meso-2,6-diaminoheptanedioate-D-alanine + ATP + UDP-N-acetylmuramate -> ADP + H+ + Phosphate + UDP-N-acetylmuramoyl-L-alanyl-D-gamma-glutamyl-meso-2,6-diaminopimelate-D-alanine | cytosol | - | k79_853_41 | -
UDP-N-acetylmuramoyl-L-alanyl-D-gamma-glutamyl-meso-2,6-diaminopimelate-D-alanine L,D-carboxypeptidase | H2O + UDP-N-acetylmuramoyl-L-alanyl-D-gamma-glutamyl-meso-2,6-diaminopimelate-D-alanine -> D-Alanine + UDP-N-acetylmuramoyl-L-alanyl-D-gamma-glutamyl-meso-2,6-diaminopimelate | cytosol | - | k79_1092_9 or k79_67_10 | -
N-Acetyl-D-glucosamine(anhydrous)N-Acetylmuramyl-tetrapeptide L,D-carboxypeptidase (periplasmic) | N-Acetyl-D-glucosamine(anhydrous)N-Acetylmuramyl-tetrapeptide + H2O -> D-Alanine + N-Acetyl-D-glucosamine(anhydrous)N-Acetylmuramyl-tripeptide | periplasm | - | k79_330_52 | -
GlcNAc-anhMurNAc tetrapeptide transport in via proton symport (periplasm) | N-Acetyl-D-glucosamine(anhydrous)N-Acetylmuramyl-tetrapeptide [periplasm] + H+ [periplasm] -> N-Acetyl-D-glucosamine(anhydrous)N-Acetylmuramyl-tetrapeptide [cytosol] + H+ [cytosol] | several | - | - | -
N-Acetyl-D-glucosamine(anhydrous)N-Acetylmuramyl-tetrapeptide amidase | N-Acetyl-D-glucosamine(anhydrous)N-Acetylmuramyl-tetrapeptide + H2O -> L-alanine-D-glutamate-meso-2,6-diaminoheptanedioate-D-alanine + N-Acetyl-D-glucosamine(anhydrous)N-Acetylmuramic acid | cytosol | - | k79_144_5 or k79_395_1 | -
N-Acetyl-D-glucosamine(anhydrous)N-Acetylmuramyl-tetrapeptide L,D-carboxypeptidase | N-Acetyl-D-glucosamine(anhydrous)N-Acetylmuramyl-tetrapeptide + H2O -> D-Alanine + N-Acetyl-D-glucosamine(anhydrous)N-Acetylmuramyl-tripeptide | cytosol | - | k79_1092_9 or k79_67_10 | -
N-Acetyl-D-glucosamine(anhydrous)N-Acetylmuramyl-tetrapeptide beta -1,4-N-acetylglucosaminidase | N-Acetyl-D-glucosamine(anhydrous)N-Acetylmuramyl-tetrapeptide + H2O -> N-Acetyl-D-glucosamine + 1,6-anhydrous-N-Acetylmuramyl-tetrapeptide | cytosol | - | k79_348_17 | -
Anhydrous-N-Acetylmuramyl-tetrapeptide amidase | 1,6-anhydrous-N-Acetylmuramyl-tetrapeptide + H2O -> L-alanine-D-glutamate-meso-2,6-diaminoheptanedioate-D-alanine + 1,6-anhydrous-N-Acetylmuramate | cytosol | - | k79_144_5 or k79_395_1 | -
Anhydrous-N-Acetylmuramyl-tetrapeptide L,D-carboxypeptidase | 1,6-anhydrous-N-Acetylmuramyl-tetrapeptide + H2O -> D-Alanine + 1,6-anhydrous-N-Acetylmuramyl-tripeptide | cytosol | - | k79_1092_9 or k79_67_10 | -
Murein D,D-endopeptidase (murein5px4p) (periplasm) | H2O + Two disacharide linked murein units, pentapeptide crosslinked tetrapeptide (A2pm->D-ala) (middle of chain) -> Two linked disacharide pentapeptide and tetrapeptide murein units (uncrosslinked, middle of chain) | periplasm | - | k79_196_4 or k79_330_52 or k79_359_73 or k79_385_11 or k79_447_2 | -
Murein D,D-endopeptidase (murein4px4px4p) (periplasm) | H2O + Three disacharide linked murein units (tetrapeptide crosslinked tetrapeptide (A2pm->D-ala) & tetrapeptide corsslinked tetrapeptide (A2pm->D-ala)) (middle of chain) -> Three disacharide linked murein units (tetrapeptide crosslinked tetrapeptide (A2pm->D-ala), one uncrosslinked tetrapaptide) (middle of chain) | periplasm | - | k79_196_4 or k79_330_52 or k79_359_73 or k79_385_11 or k79_447_2 | -
Murein lytic transglycosylase (murein4px4p4p) (periplasm) | Three disacharide linked murein units (tetrapeptide crosslinked tetrapeptide (A2pm->D-ala), one uncrosslinked tetrapaptide) (middle of chain) -> N-Acetyl-D-glucosamine(anhydrous)N-Acetylmuramyl-tetrapeptide + Two disacharide linked murein units, tetrapeptide corsslinked tetrapeptide (A2pm->D-ala) (middle of chain) | periplasm | - | k79_164_4 or k79_401_104 | -
Murein D,D-endopeptidase (murein4px4p) (periplasm) | H2O + Two disacharide linked murein units, tetrapeptide corsslinked tetrapeptide (A2pm->D-ala) (middle of chain) -> Two linked disacharide tetrapeptide murein units (uncrosslinked, middle of chain) | periplasm | - | k79_196_4 or k79_330_52 or k79_359_73 or k79_385_11 or k79_447_2 | -
Murein lytic transglycosylase (murein4p4p) (periplasm) | Two linked disacharide tetrapeptide murein units (uncrosslinked, middle of chain) -> 2 N-Acetyl-D-glucosamine(anhydrous)N-Acetylmuramyl-tetrapeptide | periplasm | - | k79_164_4 or k79_401_104 | -
Murein L,D-endopeptidase (murein3px3p) (periplasm) | H2O + Two disacharide linked murein units, tripeptide crosslinked tripeptide (A2pm->A2pm) (middle of chain) -> Two linked disacharide tripeptide murein units (uncrosslinked, middle of chain) | periplasm | - | - | -
Murein lytic transglycosylase (murein3p3p) (periplasm) | Two linked disacharide tripeptide murein units (uncrosslinked, middle of chain) -> 2 N-Acetyl-D-glucosamine(anhydrous)N-Acetylmuramyl-tripeptide | periplasm | - | k79_164_4 or k79_401_104 | -